Lactobacillus salivarius strain KLF004 (Tjmoutinho/Lactobacillus): Retinol metabolism
Organism: Ligilactobacillus salivarius
4 reactions and 3 genes.
The model file names no subsystems; reactions are grouped by the subsystem or pathway that their identifiers have in BiGG, VMH, KEGG or MetaCyc, so a group may be only a fragment of its pathway.

1. Palmitoyl-CoA:retinol O-acyltransferase (rxn01701_c), EC 2.3.1.76
   Palmitoyl-CoA + Retinol ⇌ CoA + Retinol palmitate  (cytosol)
   Genes: 1624__SBML_DOTZSBML_DOT__peg_._1192

2. Acyl-CoA:retinol O-acyltransferase (rxn06160_c), EC 2.3.1.76
   Retinol + Acyl-CoA ⇌ CoA + H+ + Retinyl ester  (cytosol)
   Genes: 1624__SBML_DOTZSBML_DOT__peg_._1192

3. Retinol:NAD+ oxidoreductase (rxn01530_c), EC 1.1.1.1, 1.1.1.105
   NAD + Retinol ⇌ NADH + H+ + Retinal  (cytosol)
   Genes: 1624__SBML_DOTZSBML_DOT__peg_._1445 or 1624__SBML_DOTZSBML_DOT__peg_._577

4. Palmitoyl-CoA:retinol O-acyltransferase (rxn11892_c), EC 2.3.1.76
   Palmitoyl-CoA + 11-cis-Retinol ⇌ CoA + 11-cis-Retinyl palmitate  (cytosol)
   Genes: 1624__SBML_DOTZSBML_DOT__peg_._1192

Genes: 1624__SBML_DOTZSBML_DOT__peg_._1192, 1624__SBML_DOTZSBML_DOT__peg_._1445, 1624__SBML_DOTZSBML_DOT__peg_._577